One subsystem of output_orthofinder_from_ec042 (PaulineGHG/aucomana), a genome-scale metabolic model of an organism or community that the file does not name: 3 reactions and 5 genes.

- L-Arabinose <-> L-ribulose in the cytosol. L-arabinose isomerase, encoded by EcHS_A0066.
- L-ribulose + ATP -> H+ + L-ribulose 5-phosphate + ADP in the cytosol. ribulokinase, encoded by EcHS_A0067.
- L-ribulose 5-phosphate <-> D-xylulose 5-phosphate in the cytosol. L-ribulose-5-phosphate 4-epimerase (L-ascorbate utilization protein F), encoded by (EcHS_A3787) or (EcHS_A4442) or (EcHS_A0065).

Genes: EcHS_A0066, EcHS_A3787, EcHS_A4442, EcHS_A0065, EcHS_A0067

Subsystem: L-arabinose degradation I